adenine and adenosine salvage III in an organism or community that the file does not name
Subsystem of GCA_000024945.1 (dienerlab/2026_strain_course), a genome-scale metabolic model of an organism or community that the file does not name. It holds 15 reactions and 3 genes.

1. Adenosine aminohydrolase, EC 3.5.4.4
   H2O + H+ + Adenosine -> NH3 + Inosine  (cytosol)

2. inosine:phosphate alpha-D-ribosyltransferase, EC 2.4.2.1
   Phosphate + Inosine <-> Ribose 1-phosphate + HYXN  (cytosol)
   Genes: CP001820_1_950

3. Deoxyinosine:orthophosphate ribosyltransferase, EC 2.4.2.2, 2.4.2.4
   Phosphate + Deoxyinosine <-> HYXN + deoxyribose-1-phosphate  (cytosol)
   Genes: CP001820_1_409 or CP001820_1_950

4. Deoxyguanosine:orthophosphate ribosyltransferase, EC 2.4.2.2, 2.4.2.4
   Phosphate + Deoxyguanosine <-> Guanine + deoxyribose-1-phosphate  (cytosol)
   Genes: CP001820_1_409 or CP001820_1_950

5. GMP:diphosphate 5-phospho-alpha-D-ribosyltransferase, EC 2.4.2.22
   PRPP + Guanine -> PPi + H+ + GMP  (cytosol)

6. guanosine:phosphate alpha-D-ribosyltransferase, EC 2.4.2.1
   Phosphate + Guanosine <-> Ribose 1-phosphate + Guanine  (cytosol)
   Genes: CP001820_1_950

7. Adenosine:phosphate alpha-D-ribosyltransferase, EC 2.4.2.1
   Phosphate + Adenosine <-> Ribose 1-phosphate + Adenine  (cytosol)
   Genes: CP001820_1_950

8. Deoxyadenosine:orthophosphate ribosyltransferase, EC 2.4.2.1
   Phosphate + Deoxyadenosine <-> Adenine + deoxyribose-1-phosphate  (cytosol)
   Genes: CP001820_1_950

9. deoxyuridine:orthophosphate 2-deoxy-D-ribosyltransferase, EC 2.4.2.2, 2.4.2.4
   Phosphate + Deoxyuridine <-> Uracil + deoxyribose-1-phosphate  (cytosol)
   Genes: CP001820_1_409 or CP001820_1_950

10. purine-nucleoside:phosphate ribosyltransferase, EC 2.4.2.1
   Phosphate + Nebularine <-> Ribose 1-phosphate + Purine  (cytosol)
   Genes: CP001820_1_950

11. N-Ribosylnicotinamide:orthophosphate ribosyltransferase, EC 2.4.2.1
   Phosphate + N-Ribosylnicotinamide -> H+ + Ribose 1-phosphate + Nicotinamide  (cytosol)
   Genes: CP001820_1_950

12. Nicotinate D-ribonucleoside:orthophosphate ribosyltransferase, EC 2.4.2.1
   Phosphate + Nicotinate D-ribonucleoside -> H+ + Ribose 1-phosphate + Niacin  (cytosol)
   Genes: CP001820_1_950

13. Xanthosine:orthophosphate ribosyltransferase, EC 2.4.2.1
   Phosphate + Xanthosine -> Ribose 1-phosphate + XAN  (cytosol)
   Genes: CP001820_1_950

14. XMP:pyrophosphate phosphoribosyltransferase, EC 2.4.2.22
   PRPP + XAN -> PPi + H+ + XMP  (cytosol)
   Genes: CP001820_1_364

15. Deoxyadenosine aminohydrolase, EC 3.5.4.4
   H2O + H+ + Deoxyadenosine -> NH3 + Deoxyinosine  (cytosol)

Genes: CP001820_1_950, CP001820_1_409, CP001820_1_364